D-glucarate degradation II in an organism or community that the file does not name
Subsystem of bin_026 (David-Lee86/min-com-choc), a genome-scale metabolic model of an organism or community that the file does not name. It holds 3 reactions and 4 genes.

reaction | equation | compartment | EC | gene rule | PMID
GLUCARDEHYDRA-RXN: D-Glucarate hydro-lyase | D-glucarate => 5-dehydro-4-deoxy-D-glucarate + H2O | cytosol | - | (bin_026_contig312_10998_11819_-) or (bin_026_contig312_12967_13206_-) or (bin_026_contig312_10480_10998_-) or (bin_026_contig312_11903_12970_-) | -
4.2.1.41-RXN: 5-Dehydro-4-deoxy-D-glucarate hydro-lyase (decarboxylating) | H+ + 5-dehydro-4-deoxy-D-glucarate => CO2 + H2O + 2,5-dioxopentanoate | cytosol | - | - | -
25-DIOXOVALERATE-DEHYDROGENASE-RXN: 2,5-dioxopentanoate:NADP+ 5-oxidoreductase | 2,5-dioxopentanoate + H2O + NADP+ => 2-oxoglutarate + NADPH + 2 H+ | cytosol | - | - | -